Biosynthesis of amino acids - Phocaeicola salanitronis
KEGG pathway bsa01230
Organism: Phocaeicola salanitronis (Prokaryotes > Bacteria > Bacteroidota > Phocaeicola)
Genes are placed on KEGG's reference pathway by orthology. The organism may not use every step.
Class: Pathway map

Valine/isoleucine biosynthesis, pyruvate => valine / 2-oxobutanoate => isoleucine (module M00019, complete in this genome):
1. Pyruvate => (S)-2-Acetolactate. (S)-2-Acetolactate + CO2 <=> 2 Pyruvate (R00226, EC 2.2.1.6). Catalysed by acetolactate synthase I/II/III large subunit: Bacsa_0838, Bacsa_1841; acetolactate synthase I/III small subunit: Bacsa_0837.
2. (S)-2-Acetolactate <=> 3-Hydroxy-3-methyl-2-oxobutanoic acid (R05071, EC 1.1.1.86). Catalysed by ketol-acid reductoisomerase: Bacsa_0835.
3. 3-Hydroxy-3-methyl-2-oxobutanoic acid => (R)-2,3-Dihydroxy-3-methylbutanoate. (R)-2,3-Dihydroxy-3-methylbutanoate + NADP+ <=> 3-Hydroxy-3-methyl-2-oxobutanoic acid + NADPH + H+ (R04440, EC 1.1.1.86). Catalysed by ketol-acid reductoisomerase: Bacsa_0835.
  Alternative to steps 2-3: (S)-2-Acetolactate => (R)-2,3-Dihydroxy-3-methylbutanoate. (R)-2,3-Dihydroxy-3-methylbutanoate + NADP+ <=> (S)-2-Acetolactate + NADPH + H+ (R04439, EC 1.1.1.86). Catalysed by ketol-acid reductoisomerase: Bacsa_0835.
4. (R)-2,3-Dihydroxy-3-methylbutanoate => 3-Methyl-2-oxobutanoic acid. (R)-2,3-Dihydroxy-3-methylbutanoate <=> 3-Methyl-2-oxobutanoic acid + H2O (R04441, EC 4.2.1.9). Catalysed by dihydroxy-acid dehydratase: Bacsa_0839.
5. 3-Methyl-2-oxobutanoic acid <=> L-Valine. L-Valine + 2-Oxoglutarate <=> 3-Methyl-2-oxobutanoic acid + L-Glutamate (R01214, EC 2.6.1.42). Catalysed by branched-chain amino acid aminotransferase: Bacsa_3322.
6. New starting compound: 2-Oxobutanoate => (S)-2-Aceto-2-hydroxybutanoate. Pyruvate + 2-Oxobutanoate <=> (S)-2-Aceto-2-hydroxybutanoate + CO2 (R08648, EC 2.2.1.6). Catalysed by acetolactate synthase I/II/III large subunit: Bacsa_0838, Bacsa_1841; acetolactate synthase I/III small subunit: Bacsa_0837.
7. (S)-2-Aceto-2-hydroxybutanoate <=> (R)-3-Hydroxy-3-methyl-2-oxopentanoate (R05069, EC 1.1.1.86). Catalysed by ketol-acid reductoisomerase: Bacsa_0835.
8. (R)-3-Hydroxy-3-methyl-2-oxopentanoate => (R)-2,3-Dihydroxy-3-methylpentanoate. (R)-2,3-Dihydroxy-3-methylpentanoate + NADP+ <=> (R)-3-Hydroxy-3-methyl-2-oxopentanoate + NADPH + H+ (R05068, EC 1.1.1.86). Catalysed by ketol-acid reductoisomerase: Bacsa_0835.
9. (R)-2,3-Dihydroxy-3-methylpentanoate => (S)-3-Methyl-2-oxopentanoic acid. (R)-2,3-Dihydroxy-3-methylpentanoate <=> (S)-3-Methyl-2-oxopentanoic acid + H2O (R05070, EC 4.2.1.9). Catalysed by dihydroxy-acid dehydratase: Bacsa_0839.
10. (S)-3-Methyl-2-oxopentanoic acid <=> L-Isoleucine. L-Isoleucine + 2-Oxoglutarate <=> (S)-3-Methyl-2-oxopentanoic acid + L-Glutamate (R02199, EC 2.6.1.42). Catalysed by branched-chain amino acid aminotransferase: Bacsa_3322.

Lysine biosynthesis, DAP aminotransferase pathway, aspartate => lysine (module M00527, complete in this genome):
1. L-Aspartate => 4-Phospho-L-aspartate. ATP + L-Aspartate <=> ADP + 4-Phospho-L-aspartate (R00480, EC 2.7.2.4). Catalysed by aspartate kinase: Bacsa_0945; bifunctional aspartokinase / homoserine dehydrogenase 1: Bacsa_1380.
2. 4-Phospho-L-aspartate => L-Aspartate 4-semialdehyde. L-Aspartate 4-semialdehyde + Orthophosphate + NADP+ <=> 4-Phospho-L-aspartate + NADPH + H+ (R02291, EC 1.2.1.11). Catalysed by aspartate-semialdehyde dehydrogenase: Bacsa_3331.
3. L-Aspartate 4-semialdehyde => (2S,4S)-4-Hydroxy-2,3,4,5-tetrahydrodipicolinate. L-Aspartate 4-semialdehyde + Pyruvate <=> (2S,4S)-4-Hydroxy-2,3,4,5-tetrahydrodipicolinate + H2O (R10147, EC 4.3.3.7). Catalysed by 4-hydroxy-tetrahydrodipicolinate synthase: Bacsa_0634.
4. (2S,4S)-4-Hydroxy-2,3,4,5-tetrahydrodipicolinate => 2,3,4,5-Tetrahydrodipicolinate. 2,3,4,5-Tetrahydrodipicolinate + NAD+ + H2O <=> (2S,4S)-4-Hydroxy-2,3,4,5-tetrahydrodipicolinate + NADH + H+ (R04198, EC 1.17.1.8). Catalysed by 4-hydroxy-tetrahydrodipicolinate reductase: Bacsa_2337. Alternatively: 2,3,4,5-Tetrahydrodipicolinate + NADP+ + H2O <=> (2S,4S)-4-Hydroxy-2,3,4,5-tetrahydrodipicolinate + NADPH + H+ (R04199, EC 1.17.1.8). Catalysed by 4-hydroxy-tetrahydrodipicolinate reductase: Bacsa_2337.
5. 2,3,4,5-Tetrahydrodipicolinate => LL-2,6-Diaminoheptanedioate. LL-2,6-Diaminoheptanedioate + 2-Oxoglutarate <=> 2,3,4,5-Tetrahydrodipicolinate + L-Glutamate + H2O (R07613, EC 2.6.1.83). Catalysed by LL-diaminopimelate aminotransferase: Bacsa_0685, Bacsa_2702, Bacsa_2907.
6. LL-2,6-Diaminoheptanedioate <=> meso-2,6-Diaminoheptanedioate (R02735, EC 5.1.1.7). Catalysed by diaminopimelate epimerase: Bacsa_2703.
7. meso-2,6-Diaminoheptanedioate => L-Lysine. meso-2,6-Diaminoheptanedioate <=> L-Lysine + CO2 (R00451, EC 4.1.1.20). Catalysed by diaminopimelate decarboxylase: Bacsa_0946.

Histidine biosynthesis, PRPP => histidine (module M00026, complete in this genome):
1. 5-Phospho-alpha-D-ribose 1-diphosphate => 1-(5-Phospho-D-ribosyl)-ATP. 1-(5-Phospho-D-ribosyl)-ATP + Diphosphate <=> ATP + 5-Phospho-alpha-D-ribose 1-diphosphate (R01071, EC 2.4.2.17). Catalysed by ATP phosphoribosyltransferase: Bacsa_1545.
2. 1-(5-Phospho-D-ribosyl)-ATP => Phosphoribosyl-AMP. 1-(5-Phospho-D-ribosyl)-ATP + H2O <=> Phosphoribosyl-AMP + Diphosphate (R04035, EC 3.6.1.31). Catalysed by phosphoribosyl-AMP cyclohydrolase / phosphoribosyl-ATP pyrophosphohydrolase: Bacsa_0943.
3. Phosphoribosyl-AMP => 5-(5-Phospho-D-ribosylaminoformimino)-1-(5-phosphoribosyl)-imidazole-4-carboxamide. Phosphoribosyl-AMP + H2O <=> 5-(5-Phospho-D-ribosylaminoformimino)-1-(5-phosphoribosyl)-imidazole-4-carboxamide (R04037, EC 3.5.4.19). Catalysed by phosphoribosyl-AMP cyclohydrolase / phosphoribosyl-ATP pyrophosphohydrolase: Bacsa_0943.
4. 5-(5-Phospho-D-ribosylaminoformimino)-1-(5-phosphoribosyl)-imidazole-4-carboxamide <=> N-(5'-Phospho-D-1'-ribulosylformimino)-5-amino-1-(5''-phospho-D-ribosyl)-4-imidazolecarboxamide (R04640, EC 5.3.1.16). Catalysed by phosphoribosylformimino-5-aminoimidazole carboxamide ribotide isomerase: Bacsa_0941.
5. N-(5'-Phospho-D-1'-ribulosylformimino)-5-amino-1-(5''-phospho-D-ribosyl)-4-imidazolecarboxamide => D-erythro-1-(Imidazol-4-yl)glycerol 3-phosphate. N-(5'-Phospho-D-1'-ribulosylformimino)-5-amino-1-(5''-phospho-D-ribosyl)-4-imidazolecarboxamide + L-Glutamine <=> D-erythro-1-(Imidazol-4-yl)glycerol 3-phosphate + 1-(5'-Phosphoribosyl)-5-amino-4-imidazolecarboxamide + L-Glutamate (R04558, EC 4.3.2.10). Catalysed by imidazole glycerol-phosphate synthase subunit HisF: Bacsa_0942; imidazole glycerol-phosphate synthase subunit HisH: Bacsa_0940.
6. D-erythro-1-(Imidazol-4-yl)glycerol 3-phosphate => 3-(Imidazol-4-yl)-2-oxopropyl phosphate. D-erythro-1-(Imidazol-4-yl)glycerol 3-phosphate <=> 3-(Imidazol-4-yl)-2-oxopropyl phosphate + H2O (R03457, EC 4.2.1.19). Catalysed by imidazoleglycerol-phosphate dehydratase / histidinol-phosphatase: Bacsa_1548.
7. 3-(Imidazol-4-yl)-2-oxopropyl phosphate => L-Histidinol phosphate. L-Histidinol phosphate + 2-Oxoglutarate <=> 3-(Imidazol-4-yl)-2-oxopropyl phosphate + L-Glutamate (R03243, EC 2.6.1.9). Catalysed by histidinol-phosphate aminotransferase: Bacsa_1547.
8. L-Histidinol phosphate => L-Histidinol. L-Histidinol phosphate + H2O <=> L-Histidinol + Orthophosphate (R03013, EC 3.1.3.15). Catalysed by imidazoleglycerol-phosphate dehydratase / histidinol-phosphatase: Bacsa_1548.
9. L-Histidinol => L-Histidinal. L-Histidinol + NAD+ <=> L-Histidinal + NADH + H+ (R03012, EC 1.1.1.23). Catalysed by histidinol dehydrogenase: Bacsa_1546.
10. L-Histidinal => L-Histidine. L-Histidinal + H2O + NAD+ <=> L-Histidine + NADH + H+ (R01163, EC 1.1.1.23). Catalysed by histidinol dehydrogenase: Bacsa_1546.

Tryptophan biosynthesis, chorismate => tryptophan (module M00023, complete in this genome):
1. Chorismate => Anthranilate. Chorismate + Ammonia <=> Anthranilate + Pyruvate + H2O (R00985, EC 4.1.3.27). Catalysed by anthranilate synthase component I: Bacsa_2955; anthranilate synthase component II: Bacsa_2954. Alternatively: Chorismate + L-Glutamine <=> Anthranilate + Pyruvate + L-Glutamate (R00986, EC 4.1.3.27). Catalysed by anthranilate synthase component I: Bacsa_2955; anthranilate synthase component II: Bacsa_2954.
2. Anthranilate => N-(5-Phospho-D-ribosyl)anthranilate. N-(5-Phospho-D-ribosyl)anthranilate + Diphosphate <=> Anthranilate + 5-Phospho-alpha-D-ribose 1-diphosphate (R01073, EC 2.4.2.18). Catalysed by anthranilate phosphoribosyltransferase: Bacsa_2953.
3. N-(5-Phospho-D-ribosyl)anthranilate <=> 1-(2-Carboxyphenylamino)-1-deoxy-D-ribulose 5-phosphate (R03509, EC 5.3.1.24). Catalysed by phosphoribosylanthranilate isomerase: Bacsa_2951.
4. 1-(2-Carboxyphenylamino)-1-deoxy-D-ribulose 5-phosphate => Indoleglycerol phosphate. 1-(2-Carboxyphenylamino)-1-deoxy-D-ribulose 5-phosphate <=> Indoleglycerol phosphate + CO2 + H2O (R03508, EC 4.1.1.48). Catalysed by indole-3-glycerol phosphate synthase: Bacsa_2952.
5. Indoleglycerol phosphate => L-Tryptophan. L-Serine + Indoleglycerol phosphate <=> L-Tryptophan + D-Glyceraldehyde 3-phosphate + H2O (R02722, EC 4.2.1.20). Catalysed by tryptophan synthase alpha chain: Bacsa_2950; tryptophan synthase beta chain: Bacsa_2956; tryptophan synthase beta chain: Bacsa_0026.

Glycolysis, core module involving three-carbon compounds (module M00002, complete in this genome):
1. Glycerone phosphate <=> D-Glyceraldehyde 3-phosphate. D-Glyceraldehyde 3-phosphate <=> Glycerone phosphate (R01015, EC 5.3.1.1). Catalysed by triosephosphate isomerase (TIM): Bacsa_2490.
2. D-Glyceraldehyde 3-phosphate <=> 3-Phospho-D-glyceroyl phosphate. D-Glyceraldehyde 3-phosphate + Orthophosphate + NAD+ <=> 3-Phospho-D-glyceroyl phosphate + NADH + H+ (R01061, EC 1.2.1.12). Catalysed by glyceraldehyde 3-phosphate dehydrogenase (phosphorylating): Bacsa_1440.
3. 3-Phospho-D-glyceroyl phosphate <=> 3-Phospho-D-glycerate. ATP + 3-Phospho-D-glycerate <=> ADP + 3-Phospho-D-glyceroyl phosphate (R01512, EC 2.7.2.3). Catalysed by phosphoglycerate kinase: Bacsa_0031.
4. 3-Phospho-D-glycerate <=> 2-Phospho-D-glycerate. 2-Phospho-D-glycerate <=> 3-Phospho-D-glycerate (R01518, EC 5.4.2.12). Catalysed by 2,3-bisphosphoglycerate-independent phosphoglycerate mutase: Bacsa_1606; 2,3-bisphosphoglycerate-independent phosphoglycerate mutase: Bacsa_1379.
5. 2-Phospho-D-glycerate <=> Phosphoenolpyruvate. 2-Phospho-D-glycerate <=> Phosphoenolpyruvate + H2O (R00658, EC 4.2.1.11). Catalysed by enolase 1/2/3: Bacsa_2268.
6. Phosphoenolpyruvate => Pyruvate. ATP + Pyruvate <=> ADP + Phosphoenolpyruvate (R00200, EC 2.7.1.40). Catalysed by pyruvate kinase: Bacsa_2452.

Isoleucine biosynthesis, pyruvate => 2-oxobutanoate (module M00535, complete in this genome):
1. Pyruvate => (R)-2-Methylmalate. Acetyl-CoA + Pyruvate + H2O <=> (R)-2-Methylmalate + CoA (R07399, EC 2.3.3.21). Catalysed by (R)-citramalate synthase: Bacsa_2896.
2. (R)-2-Methylmalate => 2-Methylmaleate. (R)-2-Methylmalate <=> 2-Methylmaleate + H2O (R03896, EC 4.2.1.35). Catalysed by 3-isopropylmalate/(R)-2-methylmalate dehydratase large subunit: Bacsa_2894; 3-isopropylmalate/(R)-2-methylmalate dehydratase small subunit: Bacsa_2895.
3. 2-Methylmaleate => D-erythro-3-Methylmalate. 2-Methylmaleate + H2O <=> D-erythro-3-Methylmalate (R03898, EC 4.2.1.35). Catalysed by 3-isopropylmalate/(R)-2-methylmalate dehydratase large subunit: Bacsa_2894; 3-isopropylmalate/(R)-2-methylmalate dehydratase small subunit: Bacsa_2895.
4. D-erythro-3-Methylmalate => 2-Oxobutanoate. 2-Oxobutanoate + CO2 + NADH + H+ <=> D-erythro-3-Methylmalate + NAD+ (R00994, EC 1.1.1.85). Catalysed by 3-isopropylmalate dehydrogenase: Bacsa_2897.

Serine biosynthesis, glycerate-3P => serine (module M00020, complete in this genome):
1. 3-Phospho-D-glycerate <=> 3-Phosphonooxypyruvate. 3-Phospho-D-glycerate + NAD+ <=> 3-Phosphonooxypyruvate + NADH + H+ (R01513, EC 1.1.1.95). Catalysed by D-3-phosphoglycerate dehydrogenase / 2-oxoglutarate reductase: Bacsa_0219.
2. 3-Phosphonooxypyruvate <=> O-Phospho-L-serine. O-Phospho-L-serine + 2-Oxoglutarate <=> 3-Phosphonooxypyruvate + L-Glutamate (R04173, EC 2.6.1.52). Catalysed by phosphoserine aminotransferase: Bacsa_0218.
3. O-Phospho-L-serine => L-Serine. O-Phospho-L-serine + H2O <=> L-Serine + Orthophosphate (R00582, EC 3.1.3.3). Catalysed by phosphoserine phosphatase: Bacsa_0629.

Citrate cycle, first carbon oxidation, oxaloacetate => 2-oxoglutarate (module M00010, complete in this genome):
1. Oxaloacetate + Acetyl-CoA => Citrate. Citrate + CoA <=> Acetyl-CoA + H2O + Oxaloacetate (R00351, EC 2.3.3.5). Catalysed by 2-methylcitrate synthase: Bacsa_0107.
2. Citrate => Isocitrate. Citrate <=> cis-Aconitate + H2O (R01325, EC 4.2.1.3). Catalysed by aconitate hydratase A / 2-methylisocitrate dehydratase: Bacsa_0109. Then: Isocitrate <=> cis-Aconitate + H2O (R01900, EC 4.2.1.3). Catalysed by aconitate hydratase A / 2-methylisocitrate dehydratase: Bacsa_0109. Alternatively: Citrate <=> Isocitrate (R01324, EC 4.2.1.3). Catalysed by aconitate hydratase A / 2-methylisocitrate dehydratase: Bacsa_0109.
3. Isocitrate => 2-Oxoglutarate. Isocitrate + NADP+ <=> Oxalosuccinate + NADPH + H+ (R01899, EC 1.1.1.42). Catalysed by isocitrate dehydrogenase: Bacsa_0108. Then: Oxalosuccinate <=> 2-Oxoglutarate + CO2 (R00268, EC 1.1.1.42). Catalysed by isocitrate dehydrogenase: Bacsa_0108. Alternatively: Isocitrate + NADP+ <=> 2-Oxoglutarate + CO2 + NADPH + H+ (R00267, EC 1.1.1.42). Catalysed by isocitrate dehydrogenase: Bacsa_0108.

Proline biosynthesis, glutamate => proline (module M00015, complete in this genome):
1. L-Glutamate => L-Glutamyl 5-phosphate. ATP + L-Glutamate <=> ADP + L-Glutamyl 5-phosphate (R00239, EC 2.7.2.11). Catalysed by glutamate 5-kinase: Bacsa_1879.
2. L-Glutamyl 5-phosphate => L-Glutamate 5-semialdehyde. L-Glutamate 5-semialdehyde + Orthophosphate + NADP+ <=> L-Glutamyl 5-phosphate + NADPH + H+ (R03313, EC 1.2.1.41). Catalysed by glutamate-5-semialdehyde dehydrogenase: Bacsa_1455.
3. L-Glutamate 5-semialdehyde => (S)-1-Pyrroline-5-carboxylate. L-Glutamate 5-semialdehyde <=> (S)-1-Pyrroline-5-carboxylate + H2O (R03314). Non-enzymatic.
4. (S)-1-Pyrroline-5-carboxylate => L-Proline. L-Proline + NADP+ <=> (S)-1-Pyrroline-5-carboxylate + NADPH + H+ (R01251, EC 1.5.1.2). Catalysed by pyrroline-5-carboxylate reductase: Bacsa_2073.

Cysteine biosynthesis, serine => cysteine (module M00021, complete in this genome):
1. L-Serine => O-Acetyl-L-serine. L-Serine + Acetyl-CoA <=> O-Acetyl-L-serine + CoA (R00586, EC 2.3.1.30). Catalysed by serine O-acetyltransferase: Bacsa_2360.
2. O-Acetyl-L-serine + Hydrogen sulfide => L-Cysteine. O-Acetyl-L-serine + Hydrogen sulfide <=> L-Cysteine + Acetate (R00897, EC 2.5.1.47). Catalysed by cysteine synthase: Bacsa_2969.

Methionine biosynthesis, aspartate => homoserine => methionine (module M00017, partly present):
1. L-Aspartate => 4-Phospho-L-aspartate. Reaction R00480 (Bacsa_0945, Bacsa_1380), as in step 1 of module M00527.
2. 4-Phospho-L-aspartate => L-Aspartate 4-semialdehyde. Reaction R02291 (Bacsa_3331), as in step 2 of module M00527.
3. L-Aspartate 4-semialdehyde => L-Homoserine. L-Homoserine + NAD+ <=> L-Aspartate 4-semialdehyde + NADH + H+ (R01773, EC 1.1.1.3). Catalysed by bifunctional aspartokinase / homoserine dehydrogenase 1: Bacsa_1380. Alternatively: L-Homoserine + NADP+ <=> L-Aspartate 4-semialdehyde + NADPH + H+ (R01775, EC 1.1.1.3). Catalysed by bifunctional aspartokinase / homoserine dehydrogenase 1: Bacsa_1380.
4. L-Homoserine => O-Succinyl-L-homoserine. Succinyl-CoA + L-Homoserine <=> CoA + O-Succinyl-L-homoserine (R01777, EC 2.3.1.46). Catalysed by homoserine O-succinyltransferase/O-acetyltransferase: Bacsa_1312.
5. O-Succinyl-L-homoserine => L-Cystathionine. Reaction R03260. No gene is listed for this step.
6. From the product of step 3: L-Homoserine => O-Phospho-L-homoserine. Reaction R01771. No gene is listed for this step.
7. O-Phospho-L-homoserine => L-Cystathionine. Reaction R13363. No gene is listed for this step.
8. L-Cystathionine => L-Homocysteine. L-Cystathionine + H2O <=> L-Homocysteine + Ammonia + Pyruvate (R01286, EC 4.4.1.13). Catalysed by cysteine-S-conjugate beta-lyase: Bacsa_2923.
9. L-Homocysteine => L-Methionine. 5-Methyltetrahydrofolate + L-Homocysteine <=> Tetrahydrofolate + L-Methionine (R00946, EC 2.1.1.13). Catalysed by 5-methyltetrahydrofolate--homocysteine methyltransferase: Bacsa_0021.

Arginine biosynthesis, glutamate => acetylcitrulline => arginine (module M00845, partly present):
1. L-Glutamate => N-Acetyl-L-glutamate. Reaction R00259. No gene is listed for this step.
2. N-Acetyl-L-glutamate => N-Acetyl-L-glutamate 5-phosphate. ATP + N-Acetyl-L-glutamate <=> ADP + N-Acetyl-L-glutamate 5-phosphate (R02649, EC 2.7.2.8). Catalysed by acetylglutamate kinase: Bacsa_3036.
3. N-Acetyl-L-glutamate 5-phosphate => N-Acetyl-L-glutamate 5-semialdehyde. N-Acetyl-L-glutamate 5-semialdehyde + Orthophosphate + NADP+ <=> N-Acetyl-L-glutamate 5-phosphate + NADPH + H+ (R03443, EC 1.2.1.38). Catalysed by N-acetyl-gamma-glutamyl-phosphate reductase: Bacsa_2847.
4. N-Acetyl-L-glutamate 5-semialdehyde => N-Acetylornithine. N-Acetylornithine + 2-Oxoglutarate <=> N-Acetyl-L-glutamate 5-semialdehyde + L-Glutamate (R02283, EC 2.6.1.11). Catalysed by acetylornithine/N-succinyldiaminopimelate aminotransferase: Bacsa_2849.
5. N-Acetylornithine + Carbamoyl phosphate => N-Acetyl-L-citrulline. Reaction R07245. No gene is listed for this step.
6. N-Acetyl-L-citrulline => L-Citrulline. N-Acetyl-L-citrulline + H2O <=> Acetate + L-Citrulline (R09107, EC 3.5.1.16). Catalysed by acetylornithine deacetylase: Bacsa_2053.
7. L-Citrulline + L-Aspartate => N-(L-Arginino)succinate. ATP + L-Citrulline + L-Aspartate <=> AMP + Diphosphate + N-(L-Arginino)succinate (R01954, EC 6.3.4.5). Catalysed by argininosuccinate synthase: Bacsa_2845.
8. N-(L-Arginino)succinate => L-Arginine + Fumarate. N-(L-Arginino)succinate <=> Fumarate + L-Arginine (R01086, EC 4.3.2.1). Catalysed by argininosuccinate lyase: Bacsa_2078.

Shikimate pathway, phosphoenolpyruvate + erythrose-4P => chorismate (module M00022, partly present):
1. Phosphoenolpyruvate + D-Erythrose 4-phosphate => 2-Dehydro-3-deoxy-D-arabino-heptonate 7-phosphate. Reaction R01826. No gene is listed for this step.
2. 2-Dehydro-3-deoxy-D-arabino-heptonate 7-phosphate => 3-Dehydroquinate. 2-Dehydro-3-deoxy-D-arabino-heptonate 7-phosphate <=> 3-Dehydroquinate + Orthophosphate (R03083, EC 4.2.3.4). Catalysed by 3-dehydroquinate synthase: Bacsa_1812.
3. 3-Dehydroquinate => 3-Dehydroshikimate. 3-Dehydroquinate <=> 3-Dehydroshikimate + H2O (R03084, EC 4.2.1.10). Catalysed by 3-dehydroquinate dehydratase II: Bacsa_2451.
4. 3-Dehydroshikimate => Shikimate. Reaction R02413. No gene is listed for this step.
5. Shikimate => Shikimate 3-phosphate. ATP + Shikimate <=> ADP + Shikimate 3-phosphate (R02412, EC 2.7.1.71). Catalysed by shikimate kinase: Bacsa_3033.
6. Shikimate 3-phosphate => 5-O-(1-Carboxyvinyl)-3-phosphoshikimate. Phosphoenolpyruvate + Shikimate 3-phosphate <=> Orthophosphate + 5-O-(1-Carboxyvinyl)-3-phosphoshikimate (R03460, EC 2.5.1.19). Catalysed by 3-phosphoshikimate 1-carboxyvinyltransferase: Bacsa_3365.
7. 5-O-(1-Carboxyvinyl)-3-phosphoshikimate => Chorismate. 5-O-(1-Carboxyvinyl)-3-phosphoshikimate <=> Chorismate + Orthophosphate (R01714, EC 4.2.3.5). Catalysed by chorismate synthase: Bacsa_0138.

Pentose phosphate pathway, non-oxidative phase, fructose-6P => ribose-5P (module M00007, partly present):
1. D-Fructose 6-phosphate + D-Glyceraldehyde 3-phosphate <=> D-Erythrose 4-phosphate + D-Xylulose 5-phosphate (R01067, EC 2.2.1.1). Catalysed by transketolase: Bacsa_0909.
2. D-Erythrose 4-phosphate + D-Fructose 6-phosphate <=> Sedoheptulose 7-phosphate + D-Glyceraldehyde 3-phosphate. Reaction R08575. No gene is listed for this step.
3. Sedoheptulose 7-phosphate + D-Glyceraldehyde 3-phosphate <=> D-Ribose 5-phosphate + D-Xylulose 5-phosphate (R01641, EC 2.2.1.1). Catalysed by transketolase: Bacsa_0909.
4. D-Xylulose 5-phosphate <=> D-Ribulose 5-phosphate. D-Ribulose 5-phosphate <=> D-Xylulose 5-phosphate (R01529, EC 5.1.3.1). Catalysed by ribulose-phosphate 3-epimerase: Bacsa_0304.
5. D-Ribulose 5-phosphate <=> D-Ribose 5-phosphate. D-Ribose 5-phosphate <=> D-Ribulose 5-phosphate (R01056, EC 5.3.1.6). Catalysed by ribose 5-phosphate isomerase B: Bacsa_0910.

Phenylalanine biosynthesis, chorismate => phenylpyruvate => phenylalanine (module M00024, partly present):
1. Chorismate <=> Prephenate (R01715, EC 5.4.99.5). Catalysed by chorismate mutase: Bacsa_2906.
2. Prephenate => Phenylpyruvate. Prephenate <=> Phenylpyruvate + H2O + CO2 (R01373, EC 4.2.1.51). Catalysed by prephenate dehydratase: Bacsa_2908.
3. Phenylpyruvate => L-Phenylalanine. L-Phenylalanine + 2-Oxoglutarate <=> Phenylpyruvate + L-Glutamate (R00694, EC 2.6.1.1, 2.6.1.9). Catalysed by aspartate aminotransferase: Bacsa_0923, Bacsa_3288; histidinol-phosphate aminotransferase: Bacsa_1547.

Cysteine biosynthesis, methionine => cysteine (module M00609, partly present):
1. L-Methionine => S-Adenosyl-L-methionine. Orthophosphate + Diphosphate + S-Adenosyl-L-methionine <=> ATP + L-Methionine + H2O (R00177, EC 2.5.1.6). Catalysed by S-adenosylmethionine synthetase: Bacsa_2308.
2. S-Adenosyl-L-methionine => S-Adenosyl-L-homocysteine. Reaction R10404. No gene is listed for this step.
3. S-Adenosyl-L-homocysteine => S-Ribosyl-L-homocysteine. S-Adenosyl-L-homocysteine + H2O <=> S-Ribosyl-L-homocysteine + Adenine (R00194, EC 3.2.2.9). Catalysed by adenosylhomocysteine nucleosidase: Bacsa_2327.
4. S-Ribosyl-L-homocysteine => L-Homocysteine. S-Ribosyl-L-homocysteine <=> (S)-4,5-Dihydroxypentane-2,3-dione + L-Homocysteine (R01291, EC 4.4.1.21). Catalysed by S-ribosylhomocysteine lyase: Bacsa_2326.
5. L-Homocysteine => L-Cystathionine. Reaction R10305. No gene is listed for this step.
6. L-Cystathionine => L-Cysteine. Reaction R01001. No gene is listed for this step.

Formaldehyde assimilation, ribulose monophosphate pathway (module M00345, partly present):
1. D-Ribulose 5-phosphate + Formaldehyde <=> D-arabino-Hex-3-ulose 6-phosphate. Reaction R05338. No gene is listed for this step.
2. D-arabino-Hex-3-ulose 6-phosphate <=> D-Fructose 6-phosphate. Reaction R05339. No gene is listed for this step.
3. D-Fructose 6-phosphate <=> D-Fructose 1,6-bisphosphate. ATP + D-Fructose 6-phosphate <=> ADP + D-Fructose 1,6-bisphosphate (R00756, EC 2.7.1.11). Catalysed by 6-phosphofructokinase 1: Bacsa_3294, Bacsa_3339; ATP-dependent phosphofructokinase / diphosphate-dependent phosphofructokinase: Bacsa_2361.
4. D-Fructose 1,6-bisphosphate <=> D-Glyceraldehyde 3-phosphate. D-Fructose 1,6-bisphosphate <=> Glycerone phosphate + D-Glyceraldehyde 3-phosphate (R01068, EC 4.1.2.13). Catalysed by fructose-bisphosphate aldolase, class II: Bacsa_1888.

Further reactions:
  N-Succinyl-2-L-amino-6-oxoheptanedioate => N-Succinyl-LL-2,6-diaminoheptanedioate. N-Succinyl-LL-2,6-diaminoheptanedioate + 2-Oxoglutarate <=> N-Succinyl-2-L-amino-6-oxoheptanedioate + L-Glutamate (R04475, EC 2.6.1.17). Catalysed by acetylornithine/N-succinyldiaminopimelate aminotransferase: Bacsa_2849.
  L-2-Amino-6-oxoheptanedioate => meso-2,6-Diaminoheptanedioate. meso-2,6-Diaminoheptanedioate + NADP+ + H2O <=> L-2-Amino-6-oxoheptanedioate + Ammonia + NADPH + H+ (R02755, EC 1.4.1.16). Catalysed by diaminopimelate dehydrogenase: Bacsa_2579.
  N-Acetylornithine => L-Ornithine. N-Acetylornithine + H2O <=> Acetate + L-Ornithine (R00669, EC 3.5.1.16). Catalysed by acetylornithine deacetylase: Bacsa_2053.
  L-Arginine => L-Ornithine + Urea. L-Arginine + H2O <=> L-Ornithine + Urea (R00551, EC 3.5.3.1). Catalysed by arginase: Bacsa_1967.
  O-Phospho-L-homoserine => L-Threonine. O-Phospho-L-homoserine + H2O <=> L-Threonine + Orthophosphate (R01466, EC 4.2.3.1). Catalysed by threonine synthase: Bacsa_1378.
  3-(4-Hydroxyphenyl)pyruvate => L-Tyrosine. L-Tyrosine + 2-Oxoglutarate <=> 3-(4-Hydroxyphenyl)pyruvate + L-Glutamate (R00734, EC 2.6.1.1, 2.6.1.9). Catalysed by aspartate aminotransferase: Bacsa_0923, Bacsa_3288; histidinol-phosphate aminotransferase: Bacsa_1547.
  L-Arogenate => L-Phenylalanine. L-Arogenate <=> L-Phenylalanine + H2O + CO2 (R00691, EC 4.2.1.51). Catalysed by prephenate dehydratase: Bacsa_2908.
  D-Ribose 5-phosphate => 5-Phospho-alpha-D-ribose 1-diphosphate. ATP + D-Ribose 5-phosphate <=> AMP + 5-Phospho-alpha-D-ribose 1-diphosphate (R01049, EC 2.7.6.1). Catalysed by ribose-phosphate pyrophosphokinase: Bacsa_3604.
  3-Methyl-2-oxobutanoic acid => alpha-Isopropylmalate. alpha-Isopropylmalate + CoA <=> Acetyl-CoA + 3-Methyl-2-oxobutanoic acid + H2O (R01213, EC 2.3.3.13). Catalysed by 2-isopropylmalate synthase: Bacsa_2893.
  alpha-Isopropylmalate => (2R,3S)-3-Isopropylmalate. (2R,3S)-3-Isopropylmalate <=> alpha-Isopropylmalate (R10170, EC 4.2.1.33). Catalysed by 3-isopropylmalate/(R)-2-methylmalate dehydratase large subunit: Bacsa_2894; 3-isopropylmalate/(R)-2-methylmalate dehydratase small subunit: Bacsa_2895.
  (2R,3S)-3-Isopropylmalate => 4-Methyl-2-oxopentanoate. (2R,3S)-3-Isopropylmalate + NAD+ <=> 4-Methyl-2-oxopentanoate + CO2 + NADH + H+ (R10052, EC 1.1.1.85). Catalysed by 3-isopropylmalate dehydrogenase: Bacsa_2897.
  L-Aspartate <=> Oxaloacetate. L-Aspartate + 2-Oxoglutarate <=> Oxaloacetate + L-Glutamate (R00355, EC 2.6.1.1). Catalysed by aspartate aminotransferase: Bacsa_0923, Bacsa_3288.
  L-Aspartate => L-Asparagine. ATP + L-Aspartate + Ammonia <=> AMP + Diphosphate + L-Asparagine (R00483, EC 6.3.1.1). Catalysed by aspartate--ammonia ligase: Bacsa_0054.
  L-Aspartate => L-Asparagine. ATP + L-Aspartate + L-Glutamine + H2O <=> AMP + Diphosphate + L-Asparagine + L-Glutamate (R00578, EC 6.3.5.4). Catalysed by asparagine synthase (glutamine-hydrolysing): Bacsa_2704.
  L-Glutamate => L-Glutamine. ATP + L-Glutamate + Ammonia <=> ADP + Orthophosphate + L-Glutamine (R00253, EC 6.3.1.2). Catalysed by glutamine synthetase: Bacsa_0686, Bacsa_1331.
  L-Glutamine => L-Glutamate. 2 L-Glutamate + NADP+ <=> L-Glutamine + 2-Oxoglutarate + NADPH + H+ (R00114, EC 1.4.1.13). Catalysed by glutamate synthase (NADPH) large chain: Bacsa_2706; glutamate synthase (NADPH) small chain: Bacsa_0135, Bacsa_1818, Bacsa_2705.
  L-Threonine <=> Glycine. L-Threonine <=> Glycine + Acetaldehyde (R00751, EC 4.1.2.48). Catalysed by threonine aldolase: Bacsa_2505.
  Glycine <=> L-Serine. 5,10-Methylenetetrahydrofolate + Glycine + H2O <=> Tetrahydrofolate + L-Serine (R00945, EC 2.1.2.1). Catalysed by glycine hydroxymethyltransferase: Bacsa_0670.
  L-Serine => Pyruvate. L-Serine <=> Pyruvate + Ammonia (R00220, EC 4.3.1.17). Catalysed by L-serine dehydratase: Bacsa_1239.
  (S)-1-Pyrroline-5-carboxylate => L-Proline. L-Proline + NAD+ <=> (S)-1-Pyrroline-5-carboxylate + NADH + H+ (R01248, EC 1.5.1.2). Catalysed by pyrroline-5-carboxylate reductase: Bacsa_2073.
  O-Phospho-L-serine => L-Cysteine. O-Phospho-L-serine + Hydrogen sulfide <=> L-Cysteine + Orthophosphate (R07274, EC 2.5.1.47). Catalysed by cysteine synthase: Bacsa_2969.
  L-Histidinol => L-Histidine. L-Histidinol + 2 NAD+ + H2O <=> L-Histidine + 2 NADH + 2 H+ (R01158, EC 1.1.1.23). Catalysed by histidinol dehydrogenase: Bacsa_1546.
  L-Leucine <=> 4-Methyl-2-oxopentanoate. L-Leucine + 2-Oxoglutarate <=> 4-Methyl-2-oxopentanoate + L-Glutamate (R01090, EC 2.6.1.42). Catalysed by branched-chain amino acid aminotransferase: Bacsa_3322.

Modules complete in this genome:
  Lysine biosynthesis, DAP dehydrogenase pathway, aspartate => lysine (M00526)
  Lysine biosynthesis, DAP aminotransferase pathway, aspartate => lysine (M00527)
  Valine/isoleucine biosynthesis, pyruvate => valine / 2-oxobutanoate => isoleucine (M00019)
  Serine biosynthesis, glycerate-3P => serine (M00020)
  Cysteine biosynthesis, serine => cysteine (M00021)
  Tryptophan biosynthesis, chorismate => tryptophan (M00023)
  Histidine biosynthesis, PRPP => histidine (M00026)
  Citrate cycle, first carbon oxidation, oxaloacetate => 2-oxoglutarate (M00010)
  Glycolysis, core module involving three-carbon compounds (M00002)
  PRPP biosynthesis, ribose-5P => PRPP (M00005)
  Proline biosynthesis, glutamate => proline (M00015)
  Isoleucine biosynthesis, pyruvate => 2-oxobutanoate (M00535)
  Leucine biosynthesis, 2-oxoisovalerate => 2-oxoisocaproate (M00432)
